oleate beta-oxidation in an organism or community that the file does not name
Subsystem of SRR22360824_bin.17 (ParkinsonLab/Chicken_microbiome), a genome-scale metabolic model of an organism or community that the file does not name. It holds 33 reactions.

reaction | equation | compartment | EC | gene rule | PMID
rxn00873_c0: Butanoate:CoA ligase (AMP-forming) | ATP + CoA + Butyrate => PPi + H+ + AMP + Butyryl-CoA | cytosol | 6.2.1.3 | - | -
rxn00947_c0: Palmitate:CoA ligase (AMP-forming) | ATP + CoA + Palmitate => PPi + H+ + AMP + Palmitoyl-CoA | cytosol | 6.2.1.3 | - | -
rxn05247_c0: FACOAL140(ISO) | ATP + CoA + fa1 => PPi + AMP + fa1coa | cytosol | 6.2.1.3 | - | -
rxn05248_c0: FACOAL150(anteiso) | ATP + CoA + fa4 => PPi + AMP + fa4coa | cytosol | 6.2.1.3 | - | -
rxn05249_c0: FACOAL150(ISO) | ATP + CoA + fa3 => PPi + AMP + fa3coa | cytosol | 6.2.1.3 | - | -
rxn05250_c0: FACOAL160(ISO) | ATP + CoA + fa6 => PPi + AMP + fa6coa | cytosol | 6.2.1.3 | - | -
rxn05251_c0: FACOAL170(anteiso) | ATP + CoA + fa12 => PPi + AMP + fa12coa | cytosol | 6.2.1.3 | - | -
rxn05252_c0: FACOAL170(ISO) | ATP + CoA + fa11 => PPi + AMP + fa11coa | cytosol | 6.2.1.3 | - | -
rxn05736_c0: acyl-coenzyme A ligase | ATP + CoA + Myristic acid => PPi + H+ + AMP + Myristoyl-CoA | cytosol | 6.2.1.3 | - | -
rxn08448_c0: fatty-acid-CoA ligase (decanoate transport via vectoral Co-A coupling) | ATP [cytosol] + CoA [cytosol] + H+ [extracellular space] + Decanoate [extracellular space] => PPi [cytosol] + 2 H+ [cytosol] + AMP [cytosol] + Decanoyl-CoA [cytosol] | several | 6.2.1.3 | - | -
rxn08449_c0: fatty-acid-CoA ligase (dodecanoate transport via vectoral Co-A coupling) | ATP [cytosol] + CoA [cytosol] + H+ [extracellular space] + ddca [extracellular space] => PPi [cytosol] + 2 H+ [cytosol] + AMP [cytosol] + Lauroyl-CoA [cytosol] | several | 6.2.1.3 | - | -
rxn08450_c0: fatty-acid-CoA ligase (tetradecanoate transport via vectoral Co-A coupling) | ATP [cytosol] + CoA [cytosol] + H+ [extracellular space] + Myristic acid [extracellular space] => PPi [cytosol] + 2 H+ [cytosol] + AMP [cytosol] + Myristoyl-CoA [cytosol] | several | 6.2.1.3 | - | -
rxn08451_c0: fatty-acid-CoA ligase (tetradecenoate transport via vectoral Co-A coupling) | ATP [cytosol] + CoA [cytosol] + H+ [extracellular space] + tetradecenoate [extracellular space] => PPi [cytosol] + H+ [cytosol] + AMP [cytosol] + Tetradecenoyl-CoA [cytosol] | several | 6.2.1.3 | - | -
rxn08452_c0: fatty-acid-CoA ligase (hexadecanoate transport via vectoral Co-A coupling) | ATP [cytosol] + CoA [cytosol] + H+ [extracellular space] + Palmitate [extracellular space] => PPi [cytosol] + 2 H+ [cytosol] + AMP [cytosol] + Palmitoyl-CoA [cytosol] | several | 6.2.1.3 | - | -
rxn08453_c0: fatty-acid-CoA ligase (hexadecenoate transport via vectoral Co-A coupling) | ATP [cytosol] + CoA [cytosol] + H+ [extracellular space] + hexadecenoate [extracellular space] => PPi [cytosol] + H+ [cytosol] + AMP [cytosol] + Hexadecenoyl-CoA [cytosol] | several | 6.2.1.3 | - | -
rxn08454_c0: fatty-acid-CoA ligase (octadecanoate transport via vectoral Co-A coupling) | ATP [cytosol] + CoA [cytosol] + H+ [extracellular space] + ocdca [extracellular space] => PPi [cytosol] + 2 H+ [cytosol] + AMP [cytosol] + strcoa [cytosol] | several | 6.2.1.3 | - | -
rxn08455_c0: fatty-acid-CoA ligase (octadecenoate transport via vectoral Co-A coupling) | ATP [cytosol] + CoA [cytosol] + H+ [extracellular space] + octadecenoate [extracellular space] => PPi [cytosol] + H+ [cytosol] + AMP [cytosol] + Octadecenoyl-CoA [cytosol] | several | 6.2.1.3 | - | -
rxn08456_c0: fatty-acid-CoA ligase (hexanoate transport via vectoral Co-A coupling) | ATP [cytosol] + CoA [cytosol] + H+ [extracellular space] + Hexanoate [extracellular space] => PPi [cytosol] + 2 H+ [cytosol] + AMP [cytosol] + Hexanoyl-CoA [cytosol] | several | 6.2.1.3 | - | -
rxn08457_c0: fatty-acid-CoA ligase (octanoate transport via vectoral Co-A coupling) | ATP [cytosol] + CoA [cytosol] + H+ [extracellular space] + octanoate [extracellular space] => PPi [cytosol] + 2 H+ [cytosol] + AMP [cytosol] + Octanoyl-CoA [cytosol] | several | 6.2.1.3 | - | -
rxn09444_c0: octanoyl-CoA ligase | ATP + CoA + octanoate => PPi + H+ + AMP + Octanoyl-CoA | cytosol | 6.2.1.3 | - | -
rxn09447_c0: fatty-acid--CoA ligase (octadecynoate) | ATP + CoA + octadecynoate => PPi + AMP + Octadecynoyl-CoA | cytosol | 6.2.1.3 | - | -
rxn09449_c0: acyl-coenzyme A ligase | ATP + CoA + ocdca => PPi + H+ + AMP + strcoa | cytosol | 6.2.1.3 | - | -
rxn09452_c0: acyl-coenzyme A ligase | ATP + CoA + ddca => PPi + H+ + AMP + Lauroyl-CoA | cytosol | 6.2.1.3 | - | -
rxn09453_c0: fatty-acid--CoA ligase (decanoate), peroxisomal | ATP + CoA + Decanoate => PPi + H+ + AMP + Decanoyl-CoA | cytosol | 6.2.1.3 | - | -
rxn10019_c0: fatty-acid--CoA ligase (Iso-C16:1) | ATP + CoA + Fatty acid (Iso-C16:1) <=> PPi + H+ + AMP + Iso-C16:1 CoA | cytosol | 6.2.1.3 | - | -
rxn10020_c0: fatty-acid--CoA ligase (anteiso-C17:1) | ATP + CoA + Fatty acid (Anteiso-C17:1) <=> PPi + H+ + AMP + Anteiso-C17:1 CoA | cytosol | 6.2.1.3 | - | -
rxn10021_c0: fatty-acid--CoA ligase (Iso-C17:1) | ATP + CoA + Fatty acid (Iso-C17:1) <=> PPi + H+ + AMP + Iso-C17:1 CoA | cytosol | 6.2.1.3 | - | -
rxn10404_c0: fatty-acid--CoA ligase (Iso-C14:0) | ATP + CoA + fa1 => PPi + AMP + Iso-C14:0 CoA | cytosol | 6.2.1.3 | - | -
rxn10405_c0: fatty-acid--CoA ligase (anteiso-C15:0) | ATP + CoA + fa4 => PPi + AMP + Anteiso-C15:0 CoA | cytosol | 6.2.1.3 | - | -
rxn10406_c0: fatty-acid--CoA ligase (Iso-C15:0) | ATP + CoA + fa3 => PPi + AMP + Iso-C15:0 CoA | cytosol | 6.2.1.3 | - | -
rxn10407_c0: fatty-acid--CoA ligase (Iso-C16:0) | ATP + CoA + fa6 => PPi + AMP + Iso-C16:0 CoA | cytosol | 6.2.1.3 | - | -
rxn10409_c0: fatty-acid--CoA ligase (Iso-C17:0) | ATP + CoA + fa11 => PPi + AMP + Iso-C17:0 CoA | cytosol | 6.2.1.3 | - | -
rxn12282_c0: acyl coa transferase (c18:1(c9)) | ATP + CoA + Oleate => PPi + H+ + AMP + cis-octadec-9-enoyl-coa | cytosol | 6.2.1.3 | - | -